Generic genome-scale metabolic model of Homo sapiens (QuantitativeBiology/ai-hackathon-humangem): Fatty acid activation (cytosolic)
Organism: Homo sapiens
67 reactions and 14 genes.

reaction | equation | compartment | EC | gene rule | PMID
Butanoate:CoA ligase (AMP-forming) | ATP + butyrate + CoA -> AMP + butyryl-CoA + PPi | cytosol | 6.2.1.2 | ACSM3 or ACSM2B or ACSM1 or ACSM5 or ACSM2A or ACSM4 | -
medium-chain acyl-CoA ligase (valeric acid) | ATP + CoA + valeric acid -> AMP + pentanoyl-CoA + PPi | cytosol | 6.2.1.2 | ACSM3 or ACSM2B or ACSM1 or ACSM5 or ACSM2A or ACSM4 | -
medium-chain acyl-CoA ligase (hexanoic acid) | ATP + CoA + hexanoic acid -> AMP + hexanoyl-CoA + PPi | cytosol | 6.2.1.2 | ACSM3 or ACSM2B or ACSM1 or ACSM5 or ACSM2A or ACSM4 | -
medium-chain acyl-CoA ligase (heptylic acid) | ATP + CoA + heptylic acid -> AMP + heptanoyl-CoA + PPi | cytosol | 6.2.1.2 | ACSM3 or ACSM2B or ACSM1 or ACSM5 or ACSM2A or ACSM4 | -
medium-chain acyl-CoA ligase (octanoic acid) | ATP + CoA + octanoic acid -> AMP + octanoyl-CoA + PPi | cytosol | 6.2.1.2 | ACSM3 or ACSM2B or ACSM1 or ACSM5 or ACSM2A or ACSM4 | -
medium-chain acyl-CoA ligase (nonanoic acid) | ATP + CoA + nonanoic acid -> AMP + nonanoyl-CoA + PPi | cytosol | 6.2.1.2 | ACSM3 or ACSM2B or ACSM1 or ACSM5 or ACSM2A or ACSM4 | -
medium-chain acyl-CoA ligase (decanoic acid) | ATP + CoA + decanoic acid -> AMP + decanoyl-CoA + PPi | cytosol | 6.2.1.2 | ACSM3 or ACSM2B or ACSM1 or ACSM5 or ACSM2A or ACSM4 | -
medium-chain acyl-CoA ligase (undecylic acid) | ATP + CoA + undecylic acid -> AMP + PPi + undecanoyl-CoA | cytosol | 6.2.1.2 | ACSM3 or ACSM2B or ACSM1 or ACSM5 or ACSM2A or ACSM4 | -
long-chain-fatty-acid-CoA ligase (lauric acid) | ATP + CoA + lauric acid -> AMP + lauroyl-CoA + PPi | cytosol | 6.2.1.3 | ACSL4 or ACSBG1 or ACSL3 or ACSBG2 or SLC27A2 or ACSL1 or ACSL6 or ACSL5 | -
long-chain-fatty-acid-CoA ligase (tridecylic acid) | ATP + CoA + tridecylic acid -> AMP + PPi + tridecanoyl-CoA | cytosol | 6.2.1.3 | ACSL4 or ACSBG1 or ACSL3 or ACSBG2 or SLC27A2 or ACSL1 or ACSL6 or ACSL5 | -
long-chain-fatty-acid-CoA ligase (myristic acid) | ATP + CoA + myristic acid -> AMP + myristoyl-CoA + PPi | cytosol | 6.2.1.3 | ACSL4 or ACSBG1 or ACSL3 or ACSBG2 or SLC27A2 or ACSL1 or ACSL6 or ACSL5 | -
long-chain-fatty-acid-CoA ligase ((9E)-tetradecenoic acid) | (9E)-tetradecenoic acid + ATP + CoA -> (9E)-tetradecenoyl-CoA + AMP + PPi | cytosol | 6.2.1.3 | ACSL4 or ACSBG1 or ACSL3 or ACSBG2 or SLC27A2 or ACSL1 or ACSL6 or ACSL5 | -
long-chain-fatty-acid-CoA ligase ((7Z)-tetradecenoic acid) | (7Z)-tetradecenoic acid + ATP + CoA -> (7Z)-tetradecenoyl-CoA + AMP + PPi | cytosol | 6.2.1.3 | ACSL4 or ACSBG1 or ACSL3 or ACSBG2 or SLC27A2 or ACSL1 or ACSL6 or ACSL5 | -
long-chain-fatty-acid-CoA ligase (physeteric acid) | ATP + CoA + physeteric acid -> 5-tetradecenoyl-CoA + AMP + PPi | cytosol | 6.2.1.3 | ACSL4 or ACSBG1 or ACSL3 or ACSBG2 or SLC27A2 or ACSL1 or ACSL6 or ACSL5 | -
long-chain-fatty-acid-CoA ligase (pentadecylic acid) | ATP + CoA + pentadecylic acid -> AMP + pentadecanoyl-CoA + PPi | cytosol | 6.2.1.3 | ACSL4 or ACSBG1 or ACSL3 or ACSBG2 or SLC27A2 or ACSL1 or ACSL6 or ACSL5 | -
Palmitate:CoA ligase (AMP-forming) | ATP + CoA + palmitate -> AMP + palmitoyl-CoA + PPi | cytosol | 6.2.1.3 | ACSL4 or ACSBG1 or ACSL3 or ACSBG2 or SLC27A2 or ACSL1 or ACSL6 or ACSL5 | 8584017, 10548543, 17379924, 17681178, 10548543
long-chain-fatty-acid-CoA ligase (palmitolate) | ATP + CoA + palmitolate -> AMP + palmitoleoyl-CoA + PPi | cytosol | 6.2.1.3 | ACSL4 or ACSBG1 or ACSL3 or ACSBG2 or SLC27A2 or ACSL1 or ACSL6 or ACSL5 | 8584017, 9784915, 10479480
long-chain-fatty-acid-CoA ligase (7-palmitoleic acid) | 7-palmitoleic acid + ATP + CoA -> 7-hexadecenoyl-CoA + AMP + PPi | cytosol | 6.2.1.3 | ACSL4 or ACSBG1 or ACSL3 or ACSBG2 or SLC27A2 or ACSL1 or ACSL6 or ACSL5 | -
long-chain-fatty-acid-CoA ligase (margaric acid) | ATP + CoA + margaric acid -> AMP + heptadecanoyl-CoA + PPi | cytosol | 6.2.1.3 | ACSL4 or ACSBG1 or ACSL3 or ACSBG2 or SLC27A2 or ACSL1 or ACSL6 or ACSL5 | -
long-chain-fatty-acid-CoA ligase ((10Z)-heptadecenoic acid) | (10Z)-heptadecenoic acid + ATP + CoA -> (10Z)-heptadecenoyl-CoA + AMP + PPi | cytosol | 6.2.1.3 | ACSL4 or ACSBG1 or ACSL3 or ACSBG2 or SLC27A2 or ACSL1 or ACSL6 or ACSL5 | -
long-chain-fatty-acid-CoA ligase (9-heptadecylenic acid) | 9-heptadecylenic acid + ATP + CoA -> 9-heptadecenoyl-CoA + AMP + PPi | cytosol | 6.2.1.3 | ACSL4 or ACSBG1 or ACSL3 or ACSBG2 or SLC27A2 or ACSL1 or ACSL6 or ACSL5 | -
long-chain-fatty-acid-CoA ligase (stearate) | ATP + CoA + stearate -> AMP + PPi + stearoyl-CoA | cytosol | 6.2.1.3 | ACSL4 or ACSBG1 or ACSL3 or SLC27A2 or ACSL1 or ACSL6 or ACSL5 | 8584017
long-chain-fatty-acid-CoA ligase ((13Z)-octadecenoic acid) | (13Z)-octadecenoic acid + ATP + CoA -> (13Z)-octadecenoyl-CoA + AMP + PPi | cytosol | 6.2.1.3 | ACSL4 or ACSBG1 or ACSL3 or ACSBG2 or SLC27A2 or ACSL1 or ACSL6 or ACSL5 | -
long-chain-fatty-acid-CoA ligase (cis-vaccenic acid) | ATP + cis-vaccenic acid + CoA -> AMP + cis-vaccenoyl-CoA + PPi | cytosol | 6.2.1.3 | ACSL4 or ACSBG1 or ACSL3 or ACSBG2 or SLC27A2 or ACSL1 or ACSL6 or ACSL5 | -
long-chain-fatty-acid-CoA ligase (oleate) | ATP + CoA + oleate -> AMP + oleoyl-CoA + PPi | cytosol | 6.2.1.3 | ACSL4 or ACSBG1 or ACSL3 or ACSBG2 or SLC27A2 or ACSL1 or ACSL6 or ACSL5 | 8584017
long-chain-fatty-acid-CoA ligase (elaidate) | ATP + CoA + elaidate -> (9E)-octadecenoyl-CoA + AMP + PPi | cytosol | 6.2.1.3 | ACSL4 or ACSBG1 or ACSL3 or ACSBG2 or SLC27A2 or ACSL1 or ACSL6 or ACSL5 | -
long-chain-fatty-acid-CoA ligase ((7Z)-octadecenoic acid) | (7Z)-octadecenoic acid + ATP + CoA -> (13Z)-octadecenoyl-CoA + AMP + PPi | cytosol | 6.2.1.3 | ACSL4 or ACSBG1 or ACSL3 or ACSBG2 or SLC27A2 or ACSL1 or ACSL6 or ACSL5 | -
long-chain-fatty-acid-CoA ligase ((6Z,9Z)-octadecadienoic acid) | (6Z,9Z)-octadecadienoic acid + ATP + CoA -> (6Z,9Z)-octadecadienoyl-CoA + AMP + PPi | cytosol | 6.2.1.3 | ACSL4 or ACSBG1 or ACSL3 or ACSBG2 or SLC27A2 or ACSL1 or ACSL6 or ACSL5 | -
long-chain-fatty-acid-CoA ligase (nonadecylic acid) | ATP + CoA + nonadecylic acid -> AMP + nonadecanoyl-CoA + PPi | cytosol | 6.2.1.3 | ACSL4 or ACSBG1 or ACSL3 or ACSBG2 or SLC27A2 or ACSL1 or ACSL6 or ACSL5 | -
long-chain-fatty-acid-CoA ligase (eicosanoate) | ATP + CoA + eicosanoate -> AMP + eicosanoyl-CoA + PPi | cytosol | 6.2.1.3 | ACSL4 or ACSBG1 or ACSL3 or ACSBG2 or SLC27A2 or ACSL1 or ACSL6 or ACSL5 | -
long-chain-fatty-acid-CoA ligase ((13Z)-eicosenoic acid) | (13Z)-eicosenoic acid + ATP + CoA -> (13Z)-eicosenoyl-CoA + AMP + PPi | cytosol | 6.2.1.3 | ACSL4 or ACSBG1 or ACSL3 or ACSBG2 or SLC27A2 or ACSL1 or ACSL6 or ACSL5 | -
long-chain-fatty-acid-CoA ligase (cis-gondoic acid) | ATP + cis-gondoic acid + CoA -> (11Z)-eicosenoyl-CoA + AMP + PPi | cytosol | 6.2.1.3 | ACSL4 or ACSBG1 or ACSL3 or ACSBG2 or SLC27A2 or ACSL1 or ACSL6 or ACSL5 | -
long-chain-fatty-acid-CoA ligase (9-eicosenoic acid) | 9-eicosenoic acid + ATP + CoA -> 9-eicosenoyl-CoA + AMP + PPi | cytosol | 6.2.1.3 | ACSL4 or ACSBG1 or ACSL3 or ACSBG2 or SLC27A2 or ACSL1 or ACSL6 or ACSL5 | -
long-chain-fatty-acid-CoA ligase (8,11-eicosadienoic acid) | 8,11-eicosadienoic acid + ATP + CoA -> (8Z,11Z)-eicosadienoyl-CoA + AMP + PPi | cytosol | 6.2.1.3 | ACSL4 or ACSBG1 or ACSL3 or ACSBG2 or SLC27A2 or ACSL1 or ACSL6 or ACSL5 | -
long-chain-fatty-acid-CoA ligase (mead acid) | ATP + CoA + mead acid -> (5Z,8Z,11Z)-eicosatrienoyl-CoA + AMP + PPi | cytosol | 6.2.1.3 | ACSL4 or ACSBG1 or ACSL3 or ACSBG2 or SLC27A2 or ACSL1 or ACSL6 or ACSL5 | -
long-chain-fatty-acid-CoA ligase (heneicosanoic acid) | ATP + CoA + heneicosanoic acid -> AMP + heneicosanoyl-CoA + PPi | cytosol | 6.2.1.3 | ACSL4 or ACSBG1 or ACSL3 or ACSBG2 or SLC27A2 or ACSL1 or ACSL6 or ACSL5 | -
long-chain-fatty-acid-CoA ligase (behenic acid) | ATP + behenic acid + CoA -> AMP + docosanoyl-CoA + PPi | cytosol | 6.2.1.3 | ACSL4 or ACSBG1 or ACSL3 or ACSBG2 or SLC27A2 or ACSL1 or ACSL6 or ACSL5 | -
long-chain-fatty-acid-CoA ligase (cis-erucic acid) | ATP + cis-erucic acid + CoA -> (13Z)-docosenoyl-CoA + AMP + PPi | cytosol | 6.2.1.3 | ACSL4 or ACSBG1 or ACSL3 or ACSBG2 or SLC27A2 or ACSL1 or ACSL6 or ACSL5 | -
long-chain-fatty-acid-CoA ligase (cis-cetoleic acid) | ATP + cis-cetoleic acid + CoA -> (11Z)-docosenoyl-CoA + AMP + PPi | cytosol | 6.2.1.3 | ACSL4 or ACSBG1 or ACSL3 or ACSBG2 or SLC27A2 or ACSL1 or ACSL6 or ACSL5 | -
long-chain-fatty-acid-CoA ligase (tricosanoic acid) | ATP + CoA + tricosanoic acid -> AMP + PPi + tricosanoyl-CoA | cytosol | 6.2.1.3 | ACSL4 or ACSBG1 or ACSL3 or ACSBG2 or SLC27A2 or ACSL1 or ACSL6 or ACSL5 | -
long-chain-fatty-acid-CoA ligase (lignocerate) | ATP + CoA + lignocerate -> AMP + PPi + tetracosanoyl-CoA | cytosol | 6.2.1.3 | ACSL4 or ACSBG1 or ACSL3 or ACSBG2 or SLC27A2 or ACSL1 or ACSL6 or ACSL5 | -
long-chain-fatty-acid-CoA ligase (nervonic acid) | ATP + CoA + nervonic acid -> (15Z)-tetracosenoyl-CoA + AMP + PPi | cytosol | 6.2.1.3 | ACSL4 or ACSBG1 or ACSL3 or ACSBG2 or SLC27A2 or ACSL1 or ACSL6 or ACSL5 | -
long-chain-fatty-acid-CoA ligase (cerotic acid) | ATP + cerotic acid + CoA -> AMP + hexacosanoyl-CoA + PPi | cytosol | 6.2.1.3 | ACSL4 or ACSBG1 or ACSL3 or ACSBG2 or SLC27A2 or ACSL1 or ACSL6 or ACSL5 | -
long-chain-fatty-acid-CoA ligase (ximenic acid) | ATP + CoA + ximenic acid -> AMP + hexacosenoyl-CoA + PPi | cytosol | 6.2.1.3 | ACSL4 or ACSBG1 or ACSL3 or ACSBG2 or SLC27A2 or ACSL1 or ACSL6 or ACSL5 | -
long-chain-fatty-acid-CoA ligase (linolenate) | ATP + CoA + linolenate -> AMP + linolenoyl-CoA + PPi | cytosol | 6.2.1.3 | ACSL4 or ACSBG1 or ACSL3 or ACSBG2 or SLC27A2 or ACSL1 or ACSL6 or ACSL5 | -
long-chain-fatty-acid-CoA ligase (stearidonic acid) | ATP + CoA + stearidonic acid -> (6Z,9Z,12Z,15Z)-octadecatetraenoyl-CoA + AMP + PPi | cytosol | 6.2.1.3 | ACSL4 or ACSBG1 or ACSL3 or ACSBG2 or SLC27A2 or ACSL1 or ACSL6 or ACSL5 | -
long-chain-fatty-acid-CoA ligase (omega-3-arachidonic acid) | ATP + CoA + omega-3-arachidonic acid -> (8Z,11Z,14Z,17Z)-eicosatetraenoyl-CoA + AMP + PPi | cytosol | 6.2.1.3 | ACSL4 or ACSBG1 or ACSL3 or ACSBG2 or SLC27A2 or ACSL1 or ACSL6 or ACSL5 | -
long-chain-fatty-acid-CoA ligase (EPA) | ATP + CoA + EPA -> (5Z,8Z,11Z,14Z,17Z)-eicosapentaenoyl-CoA + AMP + PPi | cytosol | 6.2.1.3 | ACSL4 or ACSBG1 or ACSL3 or ACSBG2 or SLC27A2 or ACSL1 or ACSL6 or ACSL5 | 10479480, 9784915, 10479480, 9784915
long-chain-fatty-acid-CoA ligase (DPA) | ATP + CoA + DPA -> (7Z,10Z,13Z,16Z,19Z)-docosapentaenoyl-CoA + AMP + PPi | cytosol | 6.2.1.3 | ACSL4 or ACSBG1 or ACSL3 or ACSBG2 or SLC27A2 or ACSL1 or ACSL6 or ACSL5 | -
long-chain-fatty-acid-CoA ligase ((9Z,12Z,15Z,18Z,21Z)-TPA) | (9Z,12Z,15Z,18Z,21Z)-TPA + ATP + CoA -> (9Z,12Z,15Z,18Z,21Z)-tetracosapentaenoyl-CoA + AMP + PPi | cytosol | 6.2.1.3 | ACSL4 or ACSBG1 or ACSL3 or ACSBG2 or SLC27A2 or ACSL1 or ACSL6 or ACSL5 | -
long-chain-fatty-acid-CoA ligase ((6Z,9Z,12Z,15Z,18Z,21Z)-THA) | (6Z,9Z,12Z,15Z,18Z,21Z)-THA + ATP + CoA -> (6Z,9Z,12Z,15Z,18Z,21Z)-tetracosahexaenoyl-CoA + AMP + PPi | cytosol | 6.2.1.3 | ACSL4 or ACSBG1 or ACSL3 or ACSBG2 or SLC27A2 or ACSL1 or ACSL6 or ACSL5 | 9784915, 9784915
long-chain-fatty-acid-CoA ligase (DHA) | ATP + CoA + DHA -> (4Z,7Z,10Z,13Z,16Z,19Z)-docosahexaenoyl-CoA + AMP + PPi | cytosol | 6.2.1.3 | ACSL4 or ACSBG1 or ACSL3 or ACSBG2 or SLC27A2 or ACSL1 or ACSL6 or ACSL5 | -
long-chain-fatty-acid-CoA ligase ((11Z,14Z,17Z)-eicosatrienoic acid) | (11Z,14Z,17Z)-eicosatrienoic acid + ATP + CoA -> (11Z,14Z,17Z)-eicosatrienoyl-CoA + AMP + PPi | cytosol | 6.2.1.3 | ACSL4 or ACSBG1 or ACSL3 or ACSBG2 or SLC27A2 or ACSL1 or ACSL6 or ACSL5 | -
long-chain-fatty-acid-CoA ligase (13,16,19-docosatrienoic acid) | 13,16,19-docosatrienoic acid + ATP + CoA -> 13,16,19-docosatrienoyl-CoA + AMP + PPi | cytosol | 6.2.1.3 | ACSL4 or ACSBG1 or ACSL3 or ACSBG2 or SLC27A2 or ACSL1 or ACSL6 or ACSL5 | -
long-chain-fatty-acid-CoA ligase (10,13,16,19-docosatetraenoic acid) | 10,13,16,19-docosatetraenoic acid + ATP + CoA -> 10,13,16,19-docosatetraenoyl-CoA + AMP + PPi | cytosol | 6.2.1.3 | ACSL4 or ACSBG1 or ACSL3 or ACSBG2 or SLC27A2 or ACSL1 or ACSL6 or ACSL5 | -
long-chain-fatty-acid-CoA ligase (12,15,18,21-tetracosatetraenoic acid) | 12,15,18,21-tetracosatetraenoic acid + ATP + CoA -> 12,15,18,21-tetracosatetraenoyl-CoA + AMP + PPi | cytosol | 6.2.1.3 | ACSL4 or ACSBG1 or ACSL3 or ACSBG2 or SLC27A2 or ACSL1 or ACSL6 or ACSL5 | -
long-chain-fatty-acid-CoA ligase (linoleate) | ATP + CoA + linoleate -> AMP + linoleoyl-CoA + PPi | cytosol | 6.2.1.3 | ACSL4 or ACSBG1 or ACSL3 or ACSBG2 or SLC27A2 or ACSL1 or ACSL6 or ACSL5 | 8584017
long-chain-fatty-acid-CoA ligase (gamma-linolenate) | ATP + CoA + gamma-linolenate -> AMP + gamma-linolenoyl-CoA + PPi | cytosol | 6.2.1.3 | ACSL4 or ACSBG1 or ACSL3 or ACSBG2 or SLC27A2 or ACSL1 or ACSL6 or ACSL5 | 8584017
long-chain-fatty-acid-CoA ligase (dihomo-gamma-linolenate) | ATP + CoA + dihomo-gamma-linolenate -> AMP + dihomo-gamma-linolenoyl-CoA + PPi | cytosol | 6.2.1.3 | ACSL4 or ACSBG1 or ACSL3 or ACSBG2 or SLC27A2 or ACSL1 or ACSL6 or ACSL5 | -
Arachidonate:CoA ligase (AMP-forming) | arachidonate + ATP + CoA -> AMP + arachidonoyl-CoA + PPi | cytosol | 6.2.1.3 | ACSL4 or ACSBG1 or ACSL3 or ACSBG2 or SLC27A2 or ACSL1 or ACSL6 or ACSL5 | 8584017, 12525535, 11889465
long-chain-fatty-acid-CoA ligase (adrenic acid) | adrenic acid + ATP + CoA -> (7Z,10Z,13Z,16Z)-docosatetraenoyl-CoA + AMP + PPi | cytosol | 6.2.1.3 | ACSL4 or ACSBG1 or ACSL3 or ACSBG2 or SLC27A2 or ACSL1 or ACSL6 or ACSL5 | -
long-chain-fatty-acid-CoA ligase ((9Z,12Z,15Z,18Z)-TTA) | (9Z,12Z,15Z,18Z)-TTA + ATP + CoA -> (9Z,12Z,15Z,18Z)-tetracosatetraenoyl-CoA + AMP + PPi | cytosol | 6.2.1.3 | ACSL4 or ACSBG1 or ACSL3 or ACSBG2 or SLC27A2 or ACSL1 or ACSL6 or ACSL5 | -
long-chain-fatty-acid-CoA ligase ((6Z,9Z,12Z,15Z,18Z)-TPA) | (6Z,9Z,12Z,15Z,18Z)-TPA + ATP + CoA -> (6Z,9Z,12Z,15Z,18Z)-tetracosapentaenoyl-CoA + AMP + PPi | cytosol | 6.2.1.3 | ACSL4 or ACSBG1 or ACSL3 or ACSBG2 or SLC27A2 or ACSL1 or ACSL6 or ACSL5 | 10479480, 9784915, 10479480, 9784915
long-chain-fatty-acid-CoA ligase ((4Z,7Z,10Z,13Z,16Z)-DPA) | (4Z,7Z,10Z,13Z,16Z)-DPA + ATP + CoA -> (4Z,7Z,10Z,13Z,16Z)-docosapentaenoyl-CoA + AMP + PPi | cytosol | 6.2.1.3 | ACSL4 or ACSBG1 or ACSL3 or ACSBG2 or SLC27A2 or ACSL1 or ACSL6 or ACSL5 | -
long-chain-fatty-acid-CoA ligase ((11Z,14Z)-eicosadienoic acid) | (11Z,14Z)-eicosadienoic acid + ATP + CoA -> (11Z,14Z)-eicosadienoyl-CoA + AMP + PPi | cytosol | 6.2.1.3 | ACSL4 or ACSBG1 or ACSL3 or ACSBG2 or SLC27A2 or ACSL1 or ACSL6 or ACSL5 | -
long-chain-fatty-acid-CoA ligase ((13Z,16Z)-docosadienoic acid) | (13Z,16Z)-docosadienoic acid + ATP + CoA -> (13Z,16Z)-docosadienoyl-CoA + AMP + PPi | cytosol | 6.2.1.3 | ACSL4 or ACSBG1 or ACSL3 or ACSBG2 or SLC27A2 or ACSL1 or ACSL6 or ACSL5 | -
long-chain-fatty-acid-CoA ligase (10,13,16-docosatriynoic acid) | (10Z,13Z,16Z)-docosatrienoic acid + ATP + CoA -> 10,13,16-docosatrienoyl-CoA + AMP + PPi | cytosol | 6.2.1.3 | ACSL4 or ACSBG1 or ACSL3 or ACSBG2 or SLC27A2 or ACSL1 or ACSL6 or ACSL5 | -